Biofilm formation - Pseudomonas aeruginosa - Pseudomonas aeruginosa M18
KEGG pathway paf02025
Organism: Pseudomonas aeruginosa M18 (Prokaryotes > Bacteria > other Gammaproteobacteria > Pseudomonas)
Derived from the reference map by orthology, which does not show that the pathway is active here.
Class: Cellular Processes > Cellular community - prokaryotes

Interactions and regulation (reference wiring, genes placed by orthology):
* Key: -> activation, -| inhibition, => induced expression, =| repressed expression, --- binding, -+- dissociation, ..> indirect effect, -/- lost interaction, ... state change.
* the complex of chpC + pilI + pilJ + chpA -> pilH; pilG (phosphorylation)
* pilG -> cyaB
* cyaB is linked to vfr/PAM18_0270 [crp] via 3',5'-Cyclic AMP
* vfr/PAM18_0270 [crp] => exsA; lasR
* vfr/PAM18_0270 [crp] =| fleQ
* pilH -| cyaB
* PAM18_2139 [sagS] -> PAM18_1620 [hptB] (phosphorylation)
* PAM18_1620 [hptB] -> PAM18_1619 [hsbR] (phosphorylation)
* PAM18_1619 [hsbR] -| PAM18_1618 [hsbA] (phosphorylation)
* PAM18_1618 [hsbA] -| flgM
* flgM -| fliA
* fliA -> rsmY (indirect effect)
* rsmY -| rsmA/PAM18_2435 [csrA]
* rsmA/PAM18_2435 [csrA] =| pppA group (pppA, stp1, icmF1, fha1, hcp1, hcpB, clpV1, PAM18_0078 [impM], PAM18_2680 [impL], PAM18_3378 [impL], PAM18_0081 [impJ], PAM18_2678 [impJ], PAM18_3380 [impJ], PAM18_0084 [impA], PAM18_2681 [impA], PAM18_0085 [impB], PAM18_2676 [impB], PAM18_3389 [impB], PAM18_0086 [impC], PAM18_2675 [impC], PAM18_3388 [impC], PAM18_2674 [hcp], PAM18_0091 [impH], PAM18_2671 [impH], PAM18_3385 [impH], PAM18_2670 [vasG], PAM18_3384 [vasG]); pslA group (pslA, algA, pslB, wbpW, pslC, pslD, pslE, pslF, pslG, pslH, pslI, pslJ, pslK, pslL)
* rsmA/PAM18_2435 [csrA] -| PAM18_4422 [sadC]; rhlR; lasR (indirect effect)
* rhlR => rhlA; rhlB; rhlC; lecA; PAM18_2467 [lecB]
* PAM18_3436 [two-component system, sensor histidine kinase] -> PAM18_1620 [hptB] (phosphorylation)
* PAM18_3069 [two-component system, sensor histidine kinase] -> PAM18_1620 [hptB] (phosphorylation)
* ladS -> gacS
* gacS -> gacA (phosphorylation)
* gacA => rsmY; rsmZ
* rsmZ -| rsmA/PAM18_2435 [csrA]
* the complex of wspA + wspB/wspD + PAM18_1242 [wspE] -> wspR; wspF (phosphorylation)
* wspF -| wspA
* retS/PAM18_1503 [retS] -| gacS
* 3',5'-Cyclic diGMP -> pelD; alg44; fimX
* 3',5'-Cyclic diGMP -| fleQ
* 3',5'-Cyclic diGMP is linked to PAM18_5069 [fimW] (relation type not given)
* fleQ =| pslA group; pelA; pelB; pelC; pelD; pelE; pelF; pelG

Genes:
* pilJ (PAM18_0411): twitching motility protein PilJ [K02660]
* pilI (PAM18_0410): twitching motility protein PilI [K02659]
* chpA (PAM18_0413): putative component of chemotactic signal transduction system [K06596]
* chpC (PAM18_0415): putative chemotaxis protein [K06598]
* pilH (PAM18_0409): twitching motility protein PilH [K02658]
* pilG (PAM18_0408): twitching motility protein PilG [K02657]
* cyaB (PAM18_1754): CyaB [K01768; EC 4.6.1.1]
* PAM18_5080: putative phosphohydrolase [K03651; EC 3.1.4.53]
* PAM18_0270: putative transcriptional regulator [K10914]
* vfr (PAM18_0633): cAMP-regulatory protein [K10914]
* fleQ (PAM18_3937): transcriptional regulator FleQ [K10941]
* exsA (PAM18_3333): transcriptional regulator ExsA [K20968]
* lasI (PAM18_3699): autoinducer synthesis protein LasI [K13060; EC 2.3.1.184]
* lasR (PAM18_3701): transcriptional regulator LasR [K18304]
* rhlI (PAM18_1489): autoinducer synthesis protein RhlI [K13061; EC 2.3.1.184]
* rhlR (PAM18_1488): transcriptional regulator RhlR [K18099]
* rhlA (PAM18_1486): rhamnosyltransferase chain [K18100; EC 2.4.1.-]
* rhlB (PAM18_1487): rhamnosyltransferase chain [K18101; EC 2.4.1.-]
* rhlC (PAM18_3902): rhamnosyltransferase 2 [K12990; EC 2.4.1.-]
* lecA (PAM18_2466): LecA [K20258]
* PAM18_2467: hypothetical protein [K20259]
* trpE (PAM18_0610): anthranilate synthase component I [K01657; EC 4.1.3.27]
* phnA (PAM18_4047): anthranilate synthase component I [K01657; EC 4.1.3.27]
* trpG (PAM18_0630): anthranilate synthase component II [K01658; EC 4.1.3.27]
* phnB (PAM18_4046): anthranilate synthase component II [K01658; EC 4.1.3.27]
* pqsA (PAM18_4052): putative coenzyme [K18000; EC 6.2.1.32]
* pqsB (PAM18_4051): beta-keto-acyl-acyl-carrier protein synthase-like protein [K18001; EC 2.3.1.230]
* pqsC (PAM18_4050): beta-keto-acyl-acyl-carrier protein synthase-like protein [K18002; EC 2.3.1.230]
* pqsD (PAM18_4049): 3-oxoacyl-(acyl carrier protein) synthase III [K18003; EC 2.3.1.262]
* pqsE (PAM18_4048): Quinolone signal response protein [K20257; EC 3.1.2.32]
* pqsH (PAM18_2406): putative FAD-dependent monooxygenase [K17940; EC 1.14.13.182]
* mvfR (PAM18_4045): Transcriptional regulator MvfR [K19735]
* gacS (PAM18_4111): sensor/response regulator hybrid [K07678; EC 2.7.13.3]
* ladS (PAM18_0965): Lost Adherence Sensor, LadS [K20971]
* PAM18_1503: putative sensor/response regulator hybrid [K20972]
* retS (PAM18_4967): RetS (Regulator of Exopolysaccharide and Type III Secretion) [K20972]
* gacA (PAM18_2407): response regulator GacA [K07689]
* rsmY (PAM18_R002): rsmY [K20969]
* rsmZ (PAM18_R014): rsmZ [K20970]
* PAM18_2435: regulatory protein [K03563]
* rsmA (PAM18_4134): carbon storage regulator [K03563]
* PAM18_2139: putative sensor/response regulator hybrid [K20973; EC 2.7.13.3]
* PAM18_3436: putative sensor/response regulator hybrid [K20974; EC 2.7.13.3]
* PAM18_3069: putative two-component sensor [K20975; EC 2.7.13.3]
* PAM18_1620: putative histidine-containing phosphotransfer (HPt) domain [K20976]
* PAM18_1619: putative two-component response regulator [K20977]
* PAM18_1618: putative anti-sigma F factor antagonist [K20978]
* flgM (PAM18_1614): FlgM [K02398]
* fliA (PAM18_3676): flagellar biosynthesis sigma factor [K02405]
* pppA (PAM18_0077): PppA [K11915; EC 3.1.3.16]
* stp1 (PAM18_3377): serine/threonine phosphoprotein phosphatase Stp1 [K11915; EC 3.1.3.16]
* PAM18_0078: hypothetical protein [K11890]
* icmF1 (PAM18_0079): IcmF1 [K11891]
* PAM18_2680: hypothetical protein [K11891]
* PAM18_3378: hypothetical protein [K11891]
* PAM18_0081: hypothetical protein [K11893]
* PAM18_2678: hypothetical protein [K11893]
* PAM18_3380: hypothetical protein [K11893]
* fha1 (PAM18_0083): Fha1 [K11913]
* PAM18_0084: hypothetical protein [K11902]
* PAM18_2681: hypothetical protein [K11902]
* PAM18_0085: hypothetical protein [K11901]
* PAM18_2676: hypothetical protein [K11901]
* PAM18_3389: hypothetical protein [K11901]
* PAM18_0086: hypothetical protein [K11900]
* PAM18_2675: hypothetical protein [K11900]
* PAM18_3388: hypothetical protein [K11900]
* hcp1 (PAM18_0087): Hcp1 [K11903]
* hcpB (PAM18_0258): secreted protein Hcp [K11903]
* PAM18_2674: hypothetical protein [K11903]
* hcpB (PAM18_3619): secreted protein Hcp [K11903]
* hcpB (PAM18_5387): secreted protein Hcp [K11903]
* PAM18_0091: hypothetical protein [K11895]
* PAM18_2671: hypothetical protein [K11895]
* PAM18_3385: hypothetical protein [K11895]
* clpV1 (PAM18_0092): ClpV1 [K11907]
* PAM18_2670: putative ClpA/B-type protease [K11907]
* PAM18_3384: putative ClpA/B-type protease [K11907]
* wspA (PAM18_1238): putative chemotaxis transducer [K13487]
* PAM18_1242: putative chemotaxis sensor/effector fusion protein [K13490]
* wspB (PAM18_1239): hypothetical protein [K13488]
* wspD (PAM18_1241): CheW domain protein [K13489]
* wspF (PAM18_1243): chemotaxis-specific methylesterase [K13491; EC 3.1.1.61]
* wspR (PAM18_1244): putative two-component response regulator [K11444; EC 2.7.7.65]
* PAM18_4422: hypothetical protein [K21019; EC 2.7.7.65]
* PAM18_0169: putative GGDEF domain protein [K21020; EC 2.7.7.65]
* PAM18_3912: hypothetical protein [K21021; EC 2.7.7.65]
* PAM18_3927: hypothetical protein [K21022; EC 2.7.7.65]
* PAM18_3319: putative integral membrane sensor domain protein [K21023; EC 2.7.7.65]
* PAM18_4458: putative GGDEF domain/EAL domain protein [K21024; EC 3.1.4.52]
* pslA (PAM18_2809): putative glycosyl transferase [K20997]
* algA (PAM18_1435): phosphomannose isomerase/guanosine 5'-diphospho-D-mannose pyrophosphorylase [K16011; EC 2.7.7.13, 5.3.1.8]
* pslB (PAM18_2808): putative phosphomannose isomerase/GDP-mannose pyrophosphorylase [K16011; EC 2.7.7.13, 5.3.1.8]
* wbpW (PAM18_5574): phosphomannose isomerase/GDP-mannose WbpW [K16011; EC 2.7.7.13, 5.3.1.8]
* pslC (PAM18_2807): putative glycosyl transferase [K25205]
* pslD (PAM18_2806): putative exopolysaccharide transporter [K20987]
* pslE (PAM18_2805): hypothetical protein [K20998]
* pslF (PAM18_2804): putative glycosyl transferase [K20999]
* pslG (PAM18_2803): putative glycosyl hydrolase [K21000]
* pslH (PAM18_2802): putative glycosyltransferase [K21001]
* pslI (PAM18_2801): putative transferase [K21002]
* pslJ (PAM18_2800): hypothetical protein [K21003]
* pslK (PAM18_2799): hypothetical protein [K21004]
* pslL (PAM18_2798): putative acetyltransferase [K21005]
* pelA (PAM18_1896): hypothetical protein [K21006]
* pelB (PAM18_1897): hypothetical protein [K21007]
* pelC (PAM18_1898): putative lipoprotein [K21008]
* pelD (PAM18_1899): hypothetical protein [K21009]
* pelE (PAM18_1900): hypothetical protein [K21010]
* pelF (PAM18_1901): putative glycosyltransferase [K21011]
* pelG (PAM18_1902): PelG [K21012]
* alg44 (PAM18_1444): alginate biosynthesis protein Alg44 [K19291; EC 2.4.1.33]
* fimX (PAM18_5070): FimX [K21025]
* PAM18_5069: hypothetical protein [K23127]
